One subsystem of Model Exported from COBRA Toolbox (emilpaulitz/PCM), a genome-scale metabolic model of an organism or community that the file does not name: 3 reactions and 4 genes.

1. 5-oxo-L-proline amidohydrolase (ATP-hydrolysing), EC 3.5.2.9
   2 H2O, water + Adenosine 5-triphosphate + 5-Oxoproline -> Adenosine 5-diphosphate + Orthophosphate + Glutamate + 2 H+, proton  (chloroplast)
   Genes: Potri.017G124400 or Potri.004G091000
   Note: Evidence and GPR from Uniprot or BRENDA

2. L-glutamate:L-cysteine gamma-ligase (ADP-forming), EC 6.3.2.2
   Adenosine 5-triphosphate + Glutamate + Cysteine -> Adenosine 5-diphosphate + Orthophosphate + gamma-L-Glutamyl-L-cysteine  (chloroplast)
   Genes: lcl_JAFBII010000007.1_prot_KAH7677895.1_1686 or lcl_JAFBII010000007.1_prot_KAH7677896.1_1687

3. gamma-L-glutamyl-L-cysteine:glycine ligase (ADP-forming), EC 6.3.2.3
   Adenosine 5-triphosphate + Glycine + gamma-L-Glutamyl-L-cysteine -> Adenosine 5-diphosphate + Orthophosphate + Glutathione + 2 H+, proton  (chloroplast)
   Note: Imported from aragem model, gpr from Uniprot

Subsystem: MetaCyc:gamma-glutamyl cycle (plant pathway)